Fatty acid biosynthesis; Polyunsaturated fatty acid biosynthesis in Arabidopsis thaliana
Subsystem of AraGEM3 (AsaLap/PlantGEMs), a genome-scale metabolic model of Arabidopsis thaliana. It holds 3 reactions and 10 genes.

1. 3-oxoacyl-(acyl-carrier protein) reductase, chloroplast / 3-ketoacyl-acyl carrier protein reductase (R07763_c), EC 1.1.1.100
   3-Oxostearoyl-[acp] + NADPH + H+_c -> 3-Hydroxyoctadecanoyl-[acp] + NADP+  (cytosol)
   Genes: AT1G24360 or AT1G63380 or AT3G03980 or AT3G04000 or AT4G13180

2. beta-hydroxyacyl-ACP dehydratase, putative (R07764_c), EC 4.2.1.-
   3-Hydroxyoctadecanoyl-[acp] -> (2E)-Octadecenoyl-[acp] + H2O_c  (cytosol)
   Genes: AT2G22230 or AT5G10160 or PAS2

3. MOD1 (MOSAIC DEATH 1); enoyl-[acyl-carrier-protein] reductase (NADH)/ oxidoreductase (R07765_c), EC 1.3.1.-
   (2E)-Octadecenoyl-[acp] + NADH + H+_c <-> Octadecanoyl-[acyl-carrier protein] + NAD+  (cytosol)
   Genes: MOD1 or CER10

Genes: AT1G24360, AT1G63380, AT3G03980, AT3G04000, AT4G13180, AT2G22230, AT5G10160, PAS2, MOD1, CER10